1217648.3 (emmamglass/ProbioticsAndWomensHealth): Limonene and pinene degradation
Organism: Acinetobacter beijerinckii CIP 110307
9 reactions and 13 genes.
The model file names no subsystems; reactions are grouped by the subsystem or pathway that their identifiers have in BiGG, VMH, KEGG or MetaCyc, so a group may be only a fragment of its pathway.
The model names genes by KEGG entries, such as tmc:LMI_2021. These are probably homologs, not this organism's own genes.

1. cis-2-Methyl-5-isopropylhexa-2,5-dienoyl-CoA hydro-lyase (rxn04274_c), EC 4.2.1.17
   cis-2-Methyl-5-isopropylhexa-2,5-dienoyl-CoA + H2O ⇌ 3-Hydroxy-2,6-dimethyl-5-methylene-heptanoyl-CoA  (cytosol)
   Genes: tmc:LMI_2021 or palg:HFP57_05665 or ahl:AHTJS_11815 or ahl:AHTJS_16230 or ajn:BVL33_14410 or ads:FPL17_12680

2. trans-2-Methyl-5-isopropylhexa-2,5-dienoyl-CoA hydro-lyase (rxn04275_c), EC 4.2.1.17
   trans-2-Methyl-5-isopropylhexa-2,5-dienoyl-CoA + H2O ⇌ 3-Hydroxy-2,6-dimethyl-5-methylene-heptanoyl-CoA  (cytosol)
   Genes: tmc:LMI_2021 or palg:HFP57_05665 or ahl:AHTJS_11815 or ahl:AHTJS_16230 or ajn:BVL33_14410 or ads:FPL17_12680

3. 4-isopropenyl-7-methyloxepan-2-one lactonohydrolase (rxn14136_c), EC 3.1.1.83
   (4S,7R)-4-Isopropenyl-7-methyl-2-oxo-oxepanone + H2O → (3S)-6-Hydroxy-3-isopropenyl-heptanoate + H+  (cytosol)
   Genes: kphy:AOZ06_24390 or att:AMQ28_08560 or lmoi:VV02_16325 or lmoi:VV02_08280

4. limonene,NADPH:oxygen oxidoreductase (rxn16230_c), EC 1.14.13.107
   (+)-Limonene + NADPH + O2 + H+ → Limonene oxide + H2O + NADP  (cytosol)
   Genes: sesp:BN6_21310

5. (S)-limonene,NADH:oxygen oxidoreductase (rxn16222_c), EC 1.14.13.107
   Limonene + NADH + O2 + H+ → (4S)-Limonene-1,2-epoxide + H2O + NAD  (cytosol)
   Genes: sesp:BN6_21310

6. Limonene 1,2-Monooxygenase (rxn04264_c), EC 1.14.13.107
   NADH + O2 + H+ + (+)-Limonene → H2O + NAD + Limonene oxide  (cytosol)
   Genes: sesp:BN6_21310

7. (S)-limonene,NADPH:oxygen oxidoreductase (rxn16226_c), EC 1.14.13.107
   NADPH + O2 + H+ + Limonene → H2O + NADP + (4S)-Limonene-1,2-epoxide  (cytosol)
   Genes: sesp:BN6_21310

8. Perillyl-alcohol:NAD+ oxidoreductase (rxn02772_c), EC 1.1.1.144
   Perillyl alcohol + NAD ⇌ Perillaldehyde + NADH + H+  (cytosol)
   Genes: ag:AAC25032

9. Aldehyde:NAD+ oxidoreductase (rxn04234_c), EC 1.2.1.3
   H2O + NAD + Perillaldehyde ⇌ Perillic acid + NADH + 2 H+  (cytosol)
   Genes: bxe:Bxe_A0172